One subsystem of Generated by homology with MetaCyc database (JunGeng/Microbiota-D3), a genome-scale metabolic model of Streptococcus vestibularis ATCC 49124: 3 reactions and 4 genes.

1. ADP-glucose pyrophosphorylase;glucose 1-phosphate adenylyltransferase;glucose-1-phosphate adenylyltransferase, EC 2.7.7.27
   ATP + alpha-D-glucopyranose 1-phosphate + H+ → ADP-alpha-D-glucose + diphosphate  (system)
   Genes: WP_003093857.1 or WP_003096631.1

2. phosphoglucomutase;alpha-phosphoglucomutase, EC 5.4.2.2
   alpha-D-glucopyranose 1-phosphate ⇌ D-glucose-6-phosphate  (system)
   Genes: WP_003094572.1

3. phosphohexose isomerase;phosphoglucose isomerase;glucose-6-phosphate isomerase;Glucose-6-phosphate isomerase;glucose 6-phosphate isomerase, EC 5.3.1.9
   D-glucose-6-phosphate ⇌ beta-D-fructofuranose 6-phosphate  (system)
   Genes: WP_003098105.1

Subsystem: starch biosynthesis